allOutput (diCenzo-GC/S_meliloti_pSymA_swapping): Reactions with no subsystem (part 1 of 3)
Organism: an organism or community that the file does not name
453 reactions and 366 genes.

1. Lysophospholipase L2 (2-acylglycerophosphoglycerol, n-C18:1), EC 3.1.1.5
   H2O + 2-Acyl-sn-glycero-3-phosphoglycerol octadec-11-enoyl <=> H+ + octadecenoate + Glycerophosphoglycerol  (cytosol)
   Genes: smc04041 or smc02818

2. Lysophospholipase L1 (2-acylglycerophosphoglycerol, n-C16:1) (periplasm), EC 3.1.1.5
   H2O + 1-Acyl-sn-glycero-3-phosphoglycerol hexadec-9-enoyl <=> H+ + Glycerophosphoglycerol + hexadecenoate  (cytosol)
   Genes: smc04041 or smc02818

3. Lysophospholipase L1 (2-acylglycerophosphoglycerol, n-C18:1) (periplasm), EC 3.1.1.5
   H2O + 1-Acyl-sn-glycero-3-phosphoglycerol octadec-11-enoyl <=> H+ + octadecenoate + Glycerophosphoglycerol  (cytosol)
   Genes: smc04041 or smc02818

4. Lysophospholipase L1 (2-acylglycerophosphoglycerol, n-C14:1) (periplasm), EC 3.1.1.5
   H2O + 1-Acyl-sn-glycero-3-phosphoglycerol tetradec-7-enoyl <=> H+ + Glycerophosphoglycerol + tetradecenoate  (cytosol)
   Genes: smc04041 or smc02818

5. Glycerophosphodiester phosphodiesterase (Glycerophosphoglycerol), EC 3.1.4.46
   H2O + Glycerophosphoglycerol => Glycerol-3-phosphate + Glycerol  (cytosol)
   Genes: smc00620 or smc02104 or smc03129 or smc02646

6. Lysophospholipase L1 (2-acylglycerophosphotidate, n-C16:1) (periplasm), EC 3.1.1.5
   H2O + 1-hexadec-9-enoyl-sn-glycerol 3-phosphate <=> H+ + hexadecenoate + Glycerol-3-phosphate  (cytosol)
   Genes: smc04041 or smc02818

7. Lysophospholipase L2 (2-acylglycerophosphotidate, n-C18:1), EC 3.1.1.5
   H2O + 2-octadec-11-enoyl-sn-glycerol 3-phosphate <=> H+ + octadecenoate + Glycerol-3-phosphate  (cytosol)
   Genes: smc04041 or smc02818

8. isoheptadecanoyl-CDPdiacylglycerol:sn-glycerol-3-phosphate 3-phosphatidyltransferase, EC 2.7.8.5
   Glycerol-3-phosphate + CDP-1,2-diisoheptadecanoylglycerol <=> CMP + Diisoheptadecanoylphosphatidylglycerophosphate  (cytosol)
   Genes: smc02159 or smc00601

9. isoheptadecanoyl-Phosphatidylglycerophosphate phosphohydrolase, EC 3.1.3.27
   H2O + Diisoheptadecanoylphosphatidylglycerophosphate => H+ + Phosphate + Diisoheptadecanoylphosphatidylglycerol  (cytosol)
   Genes: smc04406

10. isoheptadecanoyl-cardiolipin synthase
   2 Diisoheptadecanoylphosphatidylglycerol <=> Glycerol + Isoheptadecanoylcardiolipin (B. subtilis)  (cytosol)
   Genes: smc02076 or smc04448

11. isopentadecanoyl-cardiolipin synthase
   2 Diisopentadecanoylphosphatidylglycerol <=> Isopentadecanoylcardiolipin (B. subtilis) + Glycerol  (cytosol)
   Genes: smc02076 or smc04448

12. palmitoyl-cardiolipin synthase
   2 Phosphatidylglycerol dihexadecanoyl <=> Glycerol + Palmitoylcardiolipin (B. subtilis)  (cytosol)
   Genes: smc02076 or smc04448

13. anteisoheptadecanoyl-cardiolipin synthase
   2 Dianteisoheptadecanoylphosphatidylglycerol <=> Glycerol + Anteisoheptadecanoylcardiolipin (B. subtilis)  (cytosol)
   Genes: smc02076 or smc04448

14. anteisopentadecanoyl-cardiolipin synthase
   2 Dianteisopentadecanoylphosphatidylglycerol <=> Glycerol + Anteisopentadecanoylcardiolipin (B. subtilis)  (cytosol)
   Genes: smc02076 or smc04448

15. myristoyl-cardiolipin synthase
   2 Phosphatidylglycerol ditetradecanoyl <=> Glycerol + Myristoylcardiolipin (B. subtilis)  (cytosol)
   Genes: smc02076 or smc04448

16. isohexadecanoyl-cardiolipin synthase
   2 Diisohexadecanoylphosphatidylglycerol <=> Glycerol + Isohexadecanoylcardiolipin (B. subtilis)  (cytosol)
   Genes: smc02076 or smc04448

17. isotetradecanoyl-cardiolipin synthase
   2 Diisotetradecanoylphosphatidylglycerol <=> Glycerol + Isotetradecanoylcardiolipin (B. subtilis)  (cytosol)
   Genes: smc02076 or smc04448

18. stearoyl-cardiolipin synthase
   2 Phosphatidylglycerol dioctadecanoyl <=> Glycerol + Stearoylcardiolipin (B. subtilis)  (cytosol)
   Genes: smc02076 or smc04448

19. cardiolipin synthase (periplasmic, n-C18:1)
   2 Phosphatidylglycerol dioctadec-11-enoyl <=> Glycerol + cardiolipin tetraoctadec-11-enoyl  (cytosol)
   Genes: smc02076

20. Bulk soil biomass reaction
   0.0001 CoA + 0.0001 NADH + 0.0001 NAD + 0.0001 NADP + 0.0001 NADPH + 0.0001 Pyridoxal phosphate + 0.0001 Mg + 0.0001 fe3 + 0.0001 Fe2+ + 0.0001 K+ + 0.0001 Zn2+ + 0.0177509 Peptidoglycan polymer (n subunits) + 0.0001 Ubiquinone-8 + 0.0001 GSH + 5.2742e-05 Spermidine + 0.0001 Mn2+ + 0.0001 Tetrahydrofolate + 0.0001 FAD + 0.0001 FADH2 + 0.0001 TPP + 0.0128985 Phosphatidylglycerol dioctadec-11-enoyl + 0.0001 5-10-Methylenetetrahydrofolate + 0.000263561 Putrescine + 0.0001 PAN + 0.02467 Glycogen + 0.0001 Calomide + 0.0001 Co2+ + 0.0001 Folate + 0.00330731 1,2-Diacyl-sn-glycerol dioctadec-11-enoyl + 0.0001 Riboflavin + 0.0435245 phosphatidylethanolamine dioctadec-11-enoyl + 0.0001 Na+ + 0.0001 BIOT + 0.0001 Holo-[carboxylase] + 0.0001 Oxidized glutathione + 0.0001 Ca2+ + 0.00718533 core oligosaccharide lipid A + 0.00272529 cardiolipin tetraoctadec-11-enoyl + 0.0973693 Lecithin + 0.0033778 Ornithine lipid + 1.02219 Poly-beta-hydroxybutyrate + 0.0249187 n subunits low molecular weight succinoglycan + 0.00622968 n subunits high molecular weight succinoglycan + 0.000906123 DNA + 0.00229662 RNA + 0.000454581 Protein => 0.0177509 Peptidoglycan polymer (n-1 subunits) + 0.02467 glycogen(n-1) + Biomass + 1.02219 ((R)-3-Hydroxybutanoyl)(n-2) + 0.0249187 n-1 subunits low molecular weight succinoglycan + 0.00622968 n-1 subunits high molecular weight succinoglycan  (cytosol)

21. poly-beta-hydroxybutyrate synthesis, EC 2.3.1.-
   2 (R)-3-Hydroxybutanoyl-CoA + ((R)-3-Hydroxybutanoyl)(n-2) <=> 2 CoA + Poly-beta-hydroxybutyrate  (cytosol)
   Genes: smc00296

22. Rhizosphere soil biomass reaction
   0.0177509 Peptidoglycan polymer (n subunits) + 5.2742e-05 Spermidine + 0.0128985 Phosphatidylglycerol dioctadec-11-enoyl + 0.000263561 Putrescine + 0.02467 Glycogen + 0.00330731 1,2-Diacyl-sn-glycerol dioctadec-11-enoyl + 0.0435245 phosphatidylethanolamine dioctadec-11-enoyl + 0.00718533 core oligosaccharide lipid A + 0.00272529 cardiolipin tetraoctadec-11-enoyl + 0.0973693 Lecithin + 0.0033778 Ornithine lipid + 1.02219 Poly-beta-hydroxybutyrate + 0.0498374 n subunits low molecular weight succinoglycan + 0.0124594 n subunits high molecular weight succinoglycan + 0.000906123 DNA + 0.00229662 RNA + 0.000454581 Protein + 0.000892701 Nod factor => 0.0177509 Peptidoglycan polymer (n-1 subunits) + 0.02467 glycogen(n-1) + Biomass + 1.02219 ((R)-3-Hydroxybutanoyl)(n-2) + 0.0498374 n-1 subunits low molecular weight succinoglycan + 0.0124594 n-1 subunits high molecular weight succinoglycan  (cytosol)

23. glycogen synthase (ADPGlc), EC 2.4.1.21
   ADPglucose + glycogen(n-1) <=> ADP + Glycogen  (cytosol)
   Genes: smc03924 or smb20704

24. cpd00155 phosphorylase
   H+ + Phosphate + Glycogen <=> Glucose-1-phosphate + glycogen(n-1)  (cytosol)
   Genes: smc04460

25. Nitrogen fixing symbiosis reaction
   3 H+ [cytosol] + L-Arginine [cytosol] + L-Alanine [cytosol] + L-Aspartate [cytosol] + Palmitate [cytosol] + Glycogen [cytosol] + 0.01 Symbiosis cofactors [cytosol] + Fixed ammonia [cytosol] => glycogen(n-1) [cytosol] + L-Aspartate [extracellular space] + Fixed ammonia [extracellular space] + L-Alanine [extracellular space]

26. Peptidoglycan subunit synthesis
   Peptidoglycan polymer (n-1 subunits) + Undecaprenyl-diphospho-N-acetylmuramoyl--N-acetylglucosamine-L-ala-D-glu-meso-2-6-diaminopimeloyl-D-ala-D-ala <=> Bactoprenyl diphosphate + Peptidoglycan polymer (n subunits)  (cytosol)
   Genes: smc02856 or sma1905 or smc00122 or sma2294 or smc01334 or smb21297

27. HMW Succinoglycan biosynthesis
   EPSI intermediate - 1 galactose 7 glucose 1 acetyl 1 succinyl 1 pyruvate + n-1 subunits high molecular weight succinoglycan => Bactoprenyl diphosphate + n subunits high molecular weight succinoglycan  (cytosol)
   Genes: smb20961 and smb20944

28. HMW Succinoglycan cleavage
   n-1 subunits low molecular weight succinoglycan + n subunits high molecular weight succinoglycan => n subunits low molecular weight succinoglycan + n-1 subunits high molecular weight succinoglycan  (cytosol)
   Genes: smb20955 or smb20932

29. LMW Succinoglycan biosynthesis
   EPSI intermediate - 1 galactose 7 glucose 1 acetyl 1 succinyl 1 pyruvate + n-1 subunits low molecular weight succinoglycan => Bactoprenyl diphosphate + n subunits low molecular weight succinoglycan  (cytosol)
   Genes: smb20961 and smb20950

30. anteisoheptadecanoyl-glycerol-3-phosphate O-acyltransferase, EC 2.3.1.15
   fa12coa + Glycerol-3-phosphate => 1-anteisoheptadecanoyl-sn-glycerol 3-phosphate + CoA  (cytosol)
   Genes: smc01362 and smc01784

31. anteisoheptadecanoyl-1-acylglycerol-3-phosphate O-acyltransferase, EC 2.3.1.51
   1-anteisoheptadecanoyl-sn-glycerol 3-phosphate + fa12coa => 1,2-dianteisoheptadecanoyl-sn-glycerol 3-phosphate + CoA  (cytosol)
   Genes: smc02158 or smc01116

32. anteisoheptadecanoyl-phosphatidate cytidylyltransferase, EC 2.7.7.41
   1,2-dianteisoheptadecanoyl-sn-glycerol 3-phosphate + CTP <=> PPi + CDP-1,2-dianteisoheptadecanoylglycerol  (cytosol)
   Genes: smc02157 or smc02096

33. anteisoheptadecanoyl-CDPdiacylglycerol-serine O-phosphatidyltransferase, EC 2.7.8.8
   L-Serine + CDP-1,2-dianteisoheptadecanoylglycerol => H+ + CMP + Dianteisoheptadecanoylphosphatidylserine  (cytosol)
   Genes: smc00552

34. anteisoheptadecanoyl-phosphatidylserine decarboxylase, EC 4.1.1.65
   2 H+ + Dianteisoheptadecanoylphosphatidylserine <=> CO2 + Dianteisoheptadecanoylphosphatidylethanolamine  (cytosol)
   Genes: smc00551

35. anteisoheptadecanoyl-CDPdiacylglycerol:sn-glycerol-3-phosphate 3-phosphatidyltransferase, EC 2.7.8.5
   Glycerol-3-phosphate + CDP-1,2-dianteisoheptadecanoylglycerol <=> CMP + Dianteisoheptadecanoylphosphatidylglycerophosphate  (cytosol)
   Genes: smc02159 or smc00601

36. anteisoheptadecanoyl-Phosphatidylglycerophosphate phosphohydrolase, EC 3.1.3.27
   H2O + Dianteisoheptadecanoylphosphatidylglycerophosphate => H+ + Phosphate + Dianteisoheptadecanoylphosphatidylglycerol  (cytosol)
   Genes: smc04406

37. anteisoheptadecanoyl-Diacylglycerol kinase, EC 2.7.1.107
   ATP + 1,2-Dianteisoheptadecanoyl-sn-glycerol <=> ADP + 1,2-dianteisoheptadecanoyl-sn-glycerol 3-phosphate  (cytosol)
   Genes: smc04213

38. Lysophospholipase L2 (2-acylglycerophosphotidate, n-C18:0), EC 3.1.1.5
   H2O + 2-octadecanoyl-sn-glycerol 3-phosphate <=> H+ + Glycerol-3-phosphate + ocdca  (cytosol)
   Genes: smc04041 or smc02818

39. myristoyl-glycerol-3-phosphate O-acyltransferase, EC 2.3.1.15
   Glycerol-3-phosphate + Myristoyl-CoA => CoA + 1-tetradecanoyl-sn-glycerol 3-phosphate  (cytosol)
   Genes: smc01362 and smc01784

40. myristoyl-1-acylglycerol-3-phosphate O-acyltransferase, EC 2.3.1.51
   1-tetradecanoyl-sn-glycerol 3-phosphate + Myristoyl-CoA => CoA + 1,2-ditetradecanoyl-sn-glycerol 3-phosphate  (cytosol)
   Genes: smc02158 or smc01116

41. diacylglycerol kinase (n-C14:0), EC 2.7.1.107
   ATP + 1,2-Diacyl-sn-glycerol ditetradecanoyl <=> ADP + 1,2-ditetradecanoyl-sn-glycerol 3-phosphate  (cytosol)
   Genes: smc04213

42. CDP-diacylglycerol synthetase (n-C14:0), EC 2.7.7.41
   CTP + 1,2-ditetradecanoyl-sn-glycerol 3-phosphate <=> PPi + CDP-1,2-ditetradecanoylglycerol  (cytosol)
   Genes: smc02157 or smc02096

43. Phosphatidylserine syntase (n-C14:0), EC 2.7.8.8
   L-Serine + CDP-1,2-ditetradecanoylglycerol => H+ + CMP + phosphatidylserine ditetradecanoyl  (cytosol)
   Genes: smc00552

44. Phosphatidylserine decarboxylase (n-C14:0), EC 4.1.1.65
   2 H+ + phosphatidylserine ditetradecanoyl <=> CO2 + phosphatidylethanolamine ditetradecanoyl  (cytosol)
   Genes: smc00551

45. Phosphatidylglycerol synthase (n-C14:0), EC 2.7.8.5
   Glycerol-3-phosphate + CDP-1,2-ditetradecanoylglycerol <=> CMP + Phosphatidylglycerophosphate ditetradecanoyl  (cytosol)
   Genes: smc02159 or smc00601

46. phosphatidylglycerol phosphate phosphatase (n-C14:0), EC 3.1.3.27
   H2O + Phosphatidylglycerophosphate ditetradecanoyl => H+ + Phosphate + Phosphatidylglycerol ditetradecanoyl  (cytosol)
   Genes: smc04406

47. 1-tetradecanoyl-sn-glycerol 3-phosphate O-acyltransferase (n-C14:0), EC 2.3.1.51
   1-tetradecanoyl-sn-glycerol 3-phosphate + Myristoyl-ACP <=> ACP + 1,2-ditetradecanoyl-sn-glycerol 3-phosphate  (cytosol)
   Genes: smc02158 or smc01116

48. 1-octadecanoyl-sn-glycerol 3-phosphate O-acyltransferase (n-C18:0), EC 2.3.1.51
   Octadecanoyl-ACP + 1-octadecanoyl-sn-glycerol 3-phosphate <=> ACP + 1,2-dioctadecanoyl-sn-glycerol 3-phosphate  (cytosol)
   Genes: smc02158 or smc01116

49. 3-methylbutanoyl-CoA:[acyl-carrier-protein] transferase, EC 2.3.1.0
   ACP + Isovaleryl-CoA => CoA + isovaleryl-ACP  (cytosol)
   Genes: unknown gene

50. 3-methylbutanoyl-ACP:malonyl-[acyl-carrier-protein] C-acyltransferase (decarboxylating), EC 2.3.1.0
   H+ + Malonyl-acyl-carrierprotein- + isovaleryl-ACP => CO2 + ACP + 5-methyl-3-oxo-hexanoyl-ACP  (cytosol)
   Genes: (smc01785 and (smc00574 or smc04273 or smc04275)) or smc00327

51. C180SN
   7 CO2 + 8 H2O + 16 NADP + 7 ACP + Octadecanoyl-ACP => 23 H+ + 16 NADPH + 7 Malonyl-acyl-carrierprotein- + Acetoacetyl-ACP  (cytosol)
   Genes: unknown gene

52. 3-Oxooctodecanoyl-ACP:malonyl-[acyl-carrier-protein] C-acyltransferase (decarboxylating), EC 2.3.1.0
   H+ + hexadecanoyl-acp + Malonyl-acyl-carrierprotein- => CO2 + ACP + 3-Oxooctodecanoyl-ACP  (cytosol)
   Genes: (smc01785 and (smc00574 or smc04273 or smc04275)) or smc00327

53. 2-methylbutanoyl-CoA:[acyl-carrier-protein] transferase, EC 2.3.1.0
   ACP + 2-Methylbutyryl-CoA => CoA + 2-methylbutyryl-ACP  (cytosol)
   Genes: smc00571

54. 4-methyl-3-oxo-hexanoyl-ACP:malonyl-[acyl-carrier-protein] C-acyltransferase (decarboxylating), EC 2.3.1.0
   H+ + Malonyl-acyl-carrierprotein- + 2-methylbutyryl-ACP => CO2 + ACP + 4-methyl-3-oxo-hexanoyl-ACP  (cytosol)
   Genes: (smc01785 and (smc00574 or smc04273 or smc04275)) or smc00327

55. acyl-[acyl-carrier-protein] synthetase  (n-C14:1), EC 6.2.1.20
   H+ + ATP + ACP + tetradecenoate => PPi + AMP + Tetradecenoyl-ACP  (cytosol)
   Genes: unknown gene

56. glycerol-3-phosphate acyltransferase (C14:1), EC 2.3.1.15
   Glycerol-3-phosphate + Tetradecenoyl-ACP => ACP + 1-tetradec-7-enoyl-sn-glycerol 3-phosphate  (cytosol)
   Genes: smc01362 and smc01784

57. Nod factor acyltransferase
   trans-2-cis-9-palmitoleoyl-[acyl-carrier protein] + Acetylated, deacetylated tetra-GlcNac <=> ACP + Acylated, acetylated, deacetylated tetra-GlcNac  (cytosol)
   Genes: sma0869

58. Lyso-ornithine lipid biosynthesis
   Ornithine + 3-Hydroxyoctodecanoyl-ACP <=> ACP + Lyso-ornithine lipid  (cytosol)
   Genes: smc01127

59. Ornithine lipid biosynthesis
   trans-Octodec-2-enoyl-ACP + Lyso-ornithine lipid <=> ACP + Ornithine lipid  (cytosol)
   Genes: smc01116

60. acyl-[acyl-carrier-protein] synthetase  (n-C18:1), EC 6.2.1.20
   H+ + ATP + octadecenoate + ACP <=> PPi + AMP + Octadecenoyl-ACP  (cytosol)
   Genes: unknown gene

61. 1-octadec-7-enoyl-sn-glycerol 3-phosphate O-acyltransferase (n-C18:1), EC 2.3.1.51
   1-octadec-11-enoyl-sn-glycerol 3-phosphate + Octadecenoyl-ACP => ACP + 1,2-dioctadec-11-enoyl-sn-glycerol 3-phosphate  (cytosol)
   Genes: smc02158 or smc01116

62. CDP-diacylglycerol synthetase (n-C18:1), EC 2.7.7.41
   CTP + 1,2-dioctadec-11-enoyl-sn-glycerol 3-phosphate <=> PPi + CDP-1,2-dioctadec-11-enoylglycerol  (cytosol)
   Genes: smc02157 or smc02096

63. Phosphatidylglycerol synthase (n-C18:1), EC 2.7.8.5
   Glycerol-3-phosphate + CDP-1,2-dioctadec-11-enoylglycerol <=> CMP + Phosphatidylglycerophosphate dioctadec-11-enoyl  (cytosol)
   Genes: smc02159 or smc00601

64. phosphatidylglycerol phosphate phosphatase (n-C18:1), EC 3.1.3.27
   H2O + Phosphatidylglycerophosphate dioctadec-11-enoyl => H+ + Phosphate + Phosphatidylglycerol dioctadec-11-enoyl  (cytosol)
   Genes: smc04406

65. Phosphatidylserine syntase (n-C18:1), EC 2.7.8.8
   L-Serine + CDP-1,2-dioctadec-11-enoylglycerol => H+ + CMP + phosphatidylserine dioctadec-11-enoyl  (cytosol)
   Genes: smc00552

66. Phosphatidylserine decarboxylase (n-C18:1), EC 4.1.1.65
   2 H+ + phosphatidylserine dioctadec-11-enoyl <=> CO2 + phosphatidylethanolamine dioctadec-11-enoyl  (cytosol)
   Genes: smc00551

67. phosphatidylethanolamine methylation
   S-Adenosyl-L-methionine + phosphatidylethanolamine dioctadec-11-enoyl <=> S-Adenosyl-homocysteine + Monomethylphosphatidylethanolamine  (cytosol)
   Genes: smc00414

68. S-adenosyl-L-methionine:cobalt-factor-II C20-methyltransferase, EC 2.1.1.151
   S-Adenosyl-L-methionine + Cobalt-precorrin 2 <=> H+ + S-Adenosyl-homocysteine + Cobalt-precorrin 3  (cytosol)
   Genes: smc03191

69. S-adenosyl-L-methionine:(E)-prop-1-ene-1,2,3-tricarboxylate, EC 2.1.1.144
   S-Adenosyl-L-methionine + trans-Aconitate <=> S-Adenosyl-homocysteine + (E)-3-(Methoxycarbonyl)pent-2-enedioate  (cytosol)
   Genes: smc00225

70. monomethylphosphatidylethanolamine methylation
   S-Adenosyl-L-methionine + Monomethylphosphatidylethanolamine <=> S-Adenosyl-homocysteine + Dimethylphosphatidylethanolamine  (cytosol)
   Genes: smc00414

71. dimethylphosphatidylethanolamine methylation
   S-Adenosyl-L-methionine + Dimethylphosphatidylethanolamine <=> S-Adenosyl-homocysteine + Lecithin  (cytosol)
   Genes: smc00414

72. diacylglycerol kinase (n-C18:1), EC 2.7.1.107
   ATP + 1,2-Diacyl-sn-glycerol dioctadec-11-enoyl <=> ADP + 1,2-dioctadec-11-enoyl-sn-glycerol 3-phosphate  (cytosol)
   Genes: smc04213

73. glycerol-3-phosphate acyltransferase (C18:1), EC 2.3.1.15
   Glycerol-3-phosphate + Octadecenoyl-ACP => ACP + 1-octadec-11-enoyl-sn-glycerol 3-phosphate  (cytosol)
   Genes: smc01362 and smc01784

74. Lysophospholipase L1 (2-acylglycerophosphotidate, n-C18:1) (periplasm), EC 3.1.1.5
   H2O + 1-octadec-11-enoyl-sn-glycerol 3-phosphate <=> H+ + octadecenoate + Glycerol-3-phosphate  (cytosol)
   Genes: smc04041 or smc02818

75. glycerol-3-phosphate acyltransferase (C16:0), EC 2.3.1.15
   Glycerol-3-phosphate + Palmitoyl-ACP => ACP + 1-hexadecanoyl-sn-glycerol 3-phosphate  (cytosol)
   Genes: smc01362 and smc01784

76. Lysophospholipase L1 (2-acylglycerophosphotidate, n-C16:0) (periplasm), EC 3.1.1.5
   H2O + 1-hexadecanoyl-sn-glycerol 3-phosphate <=> H+ + Glycerol-3-phosphate + Palmitate  (cytosol)
   Genes: smc04041 or smc02818

77. Phosphatidylglycerol synthase (n-C16:0), EC 2.7.8.5
   Glycerol-3-phosphate + CDP-1,2-dihexadecanoylglycerol <=> CMP + Phosphatidylglycerophosphate dihexadecanoyl  (cytosol)
   Genes: smc02159 or smc00601

78. phosphatidylglycerol phosphate phosphatase (n-C16:0), EC 3.1.3.27
   H2O + Phosphatidylglycerophosphate dihexadecanoyl => H+ + Phosphate + Phosphatidylglycerol dihexadecanoyl  (cytosol)
   Genes: smc04406

79. anteisopentadecanoyl-glycerol-3-phosphate O-acyltransferase, EC 2.3.1.15
   Glycerol-3-phosphate + fa4coa => CoA + 1-anteisopentadecanoyl-sn-glycerol 3-phosphate  (cytosol)
   Genes: smc01362 and smc01784

80. anteisopentadecanoyl-1-acylglycerol-3-phosphate O-acyltransferase, EC 2.3.1.51
   fa4coa + 1-anteisopentadecanoyl-sn-glycerol 3-phosphate => CoA + 1,2-dianteisopentadecanoyl-sn-glycerol 3-phosphate  (cytosol)
   Genes: smc02158 or smc01116

81. anteisopentadecanoyl-Diacylglycerol kinase, EC 2.7.1.107
   ATP + 1,2-Dianteisopentadecanoyl-sn-glycerol <=> ADP + 1,2-dianteisopentadecanoyl-sn-glycerol 3-phosphate  (cytosol)
   Genes: smc04213

82. anteisopentadecanoyl-phosphatidate cytidylyltransferase, EC 2.7.7.41
   CTP + 1,2-dianteisopentadecanoyl-sn-glycerol 3-phosphate <=> PPi + CDP-1,2-dianteisopentadecanoylglycerol  (cytosol)
   Genes: smc02157 or smc02096

83. anteisopentadecanoyl-CDPdiacylglycerol-serine O-phosphatidyltransferase, EC 2.7.8.8
   L-Serine + CDP-1,2-dianteisopentadecanoylglycerol => H+ + CMP + Dianteisopentadecanoylphosphatidylserine  (cytosol)
   Genes: smc00552

84. anteisopentadecanoyl-phosphatidylserine decarboxylase, EC 4.1.1.65
   2 H+ + Dianteisopentadecanoylphosphatidylserine <=> CO2 + Dianteisopentadecanoylphosphatidylethanolamine  (cytosol)
   Genes: smc00551

85. anteisopentadecanoyl-CDPdiacylglycerol:sn-glycerol-3-phosphate 3-phosphatidyltransferase, EC 2.7.8.5
   Glycerol-3-phosphate + CDP-1,2-dianteisopentadecanoylglycerol <=> CMP + Dianteisopentadecanoylphosphatidylglycerophosphate  (cytosol)
   Genes: smc02159 or smc00601

86. anteisopentadecanoyl-Phosphatidylglycerophosphate phosphohydrolase, EC 3.1.3.27
   H2O + Dianteisopentadecanoylphosphatidylglycerophosphate => H+ + Phosphate + Dianteisopentadecanoylphosphatidylglycerol  (cytosol)
   Genes: smc04406

87. glycerol-3-phosphate acyltransferase (C18:0), EC 2.3.1.15
   Glycerol-3-phosphate + Octadecanoyl-ACP => ACP + 1-octadecanoyl-sn-glycerol 3-phosphate  (cytosol)
   Genes: smc01362 and smc01784

88. Lysophospholipase L1 (2-acylglycerophosphotidate, n-C18:0) (periplasm), EC 3.1.1.5
   H2O + 1-octadecanoyl-sn-glycerol 3-phosphate <=> H+ + Glycerol-3-phosphate + ocdca  (cytosol)
   Genes: smc04041 or smc02818

89. Lysophospholipase L2 (2-acylglycerophosphotidate, n-C12:0), EC 3.1.1.5
   H2O + 2-dodecanoyl-sn-glycerol 3-phosphate <=> H+ + Glycerol-3-phosphate + ddca  (cytosol)
   Genes: smc04041 or smc02818

90. Lysophospholipase L2 (2-acylglycerophosphotidate, n-C16:1), EC 3.1.1.5
   H2O + 2-hexadec-9-enoyl-sn-glycerol 3-phosphate <=> H+ + hexadecenoate + Glycerol-3-phosphate  (cytosol)
   Genes: smc04041 or smc02818

91. isoheptadecanoyl-glycerol-3-phosphate O-acyltransferase, EC 2.3.1.15
   Glycerol-3-phosphate + fa11coa => CoA + 1-isoheptadecanoyl-sn-glycerol 3-phosphate  (cytosol)
   Genes: smc01362 and smc01784

92. isoheptadecanoyl-1-acylglycerol-3-phosphate O-acyltransferase, EC 2.3.1.51
   fa11coa + 1-isoheptadecanoyl-sn-glycerol 3-phosphate => CoA + 1,2-diisoheptadecanoyl-sn-glycerol 3-phosphate  (cytosol)
   Genes: smc02158 or smc01116

93. isoheptadecanoyl-Diacylglycerol kinase, EC 2.7.1.107
   ATP + 1,2-Diisoheptadecanoyl-sn-glycerol <=> ADP + 1,2-diisoheptadecanoyl-sn-glycerol 3-phosphate  (cytosol)
   Genes: smc04213

94. isoheptadecanoyl-phosphatidate cytidylyltransferase, EC 2.7.7.41
   CTP + 1,2-diisoheptadecanoyl-sn-glycerol 3-phosphate <=> PPi + CDP-1,2-diisoheptadecanoylglycerol  (cytosol)
   Genes: smc02157 or smc02096

95. isoheptadecanoyl-CDPdiacylglycerol-serine O-phosphatidyltransferase, EC 2.7.8.8
   L-Serine + CDP-1,2-diisoheptadecanoylglycerol => H+ + CMP + Diisoheptadecanoylphosphatidylserine  (cytosol)
   Genes: smc00552

96. isoheptadecanoyl-phosphatidylserine decarboxylase, EC 4.1.1.65
   2 H+ + Diisoheptadecanoylphosphatidylserine <=> CO2 + Diisoheptadecanoylphosphatidylethanolamine  (cytosol)
   Genes: smc00551

97. glycerol-3-phosphate dehydrogenase (menaquinone-8), EC 1.1.99.5
   Glycerol-3-phosphate + Menaquinone 8 => Glycerone-phosphate + Menaquinol 8  (cytosol)
   Genes: smc02520

98. Glycerone phosphate phosphohydrolase (alkaline optimum), EC 3.1.3.1, 3.1.3.2
   H2O + Glycerone-phosphate => H+ + Phosphate + Glycerone  (cytosol)
   Genes: smc01907 or smc03108

99. 3-keto-erythronate-4-phosphate decarboxylase
   3-keto-erythronate-4-phosphate <=> CO2 + Glycerone-phosphate  (cytosol)
   Genes: unknown gene

100. Phosphatidylglycerol synthase (n-C14:1), EC 2.7.8.5
   Glycerol-3-phosphate + CDP-1,2-ditetradec-7-enoylglycerol <=> CMP + Phosphatidylglycerophosphate ditetradec-7-enoyl  (cytosol)
   Genes: smc02159 or smc00601

101. phosphatidylglycerol phosphate phosphatase (n-C14:1), EC 3.1.3.27
   H2O + Phosphatidylglycerophosphate ditetradec-7-enoyl => H+ + Phosphate + Phosphatidylglycerol ditetradec-7-enoyl  (cytosol)
   Genes: smc04406

102. Phosphatidylglycerol synthase (n-C18:0), EC 2.7.8.5
   Glycerol-3-phosphate + CDP-1,2-dioctadecanoylglycerol <=> CMP + Phosphatidylglycerophosphate dioctadecanoyl  (cytosol)
   Genes: smc02159 or smc00601

103. phosphatidylglycerol phosphate phosphatase (n-C18:0), EC 3.1.3.27
   H2O + Phosphatidylglycerophosphate dioctadecanoyl => H+ + Phosphate + Phosphatidylglycerol dioctadecanoyl  (cytosol)
   Genes: smc04406

104. glycerol-3-phosphate acyltransferase (C14:0), EC 2.3.1.15
   Glycerol-3-phosphate + Myristoyl-ACP => ACP + 1-tetradecanoyl-sn-glycerol 3-phosphate  (cytosol)
   Genes: smc01362 and smc01784

105. Lysophospholipase L1 (2-acylglycerophosphotidate, n-C14:0) (periplasm), EC 3.1.1.5
   H2O + 1-tetradecanoyl-sn-glycerol 3-phosphate <=> H+ + Glycerol-3-phosphate + Myristic acid  (cytosol)
   Genes: smc04041 or smc02818

106. Lysophospholipase L2 (2-acylglycerophosphotidate, n-C14:0), EC 3.1.1.5
   H2O + 2-tetradecanoyl-sn-glycerol 3-phosphate <=> H+ + Glycerol-3-phosphate + Myristic acid  (cytosol)
   Genes: smc04041 or smc02818

107. isohexadecanoyl-CDPdiacylglycerol:sn-glycerol-3-phosphate 3-phosphatidyltransferase, EC 2.7.8.5
   Glycerol-3-phosphate + CDP-1,2-diisohexadecanoylglycerol <=> CMP + Diisohexadecanoylphosphatidylglycerophosphate  (cytosol)
   Genes: smc02159 or smc00601

108. isohexadecanoyl-Phosphatidylglycerophosphate phosphohydrolase, EC 3.1.3.27
   H2O + Diisohexadecanoylphosphatidylglycerophosphate => H+ + Phosphate + Diisohexadecanoylphosphatidylglycerol  (cytosol)
   Genes: smc04406

109. isopentadecanoyl-glycerol-3-phosphate O-acyltransferase, EC 2.3.1.15
   Glycerol-3-phosphate + fa3coa => CoA + 1-isopentadecanoyl-sn-glycerol 3-phosphate  (cytosol)
   Genes: smc01362 and smc01784

110. isopentadecanoyl-1-acylglycerol-3-phosphate O-acyltransferase, EC 2.3.1.51
   fa3coa + 1-isopentadecanoyl-sn-glycerol 3-phosphate => CoA + 1,2-diisopentadecanoyl-sn-glycerol 3-phosphate  (cytosol)
   Genes: smc02158 or smc01116

111. isopentadecanoyl-Diacylglycerol kinase, EC 2.7.1.107
   ATP + 1,2-Diisopentadecanoyl-sn-glycerol <=> ADP + 1,2-diisopentadecanoyl-sn-glycerol 3-phosphate  (cytosol)
   Genes: smc04213

112. isopentadecanoyl-phosphatidate cytidylyltransferase, EC 2.7.7.41
   CTP + 1,2-diisopentadecanoyl-sn-glycerol 3-phosphate <=> PPi + CDP-1,2-diisopentadecanoylglycerol  (cytosol)
   Genes: smc02157 or smc02096

113. isopentadecanoyl-CDPdiacylglycerol-serine O-phosphatidyltransferase, EC 2.7.8.8
   L-Serine + CDP-1,2-diisopentadecanoylglycerol => H+ + CMP + Diisopentadecanoylphosphatidylserine  (cytosol)
   Genes: smc00552

114. isopentadecanoyl-phosphatidylserine decarboxylase, EC 4.1.1.65
   2 H+ + Diisopentadecanoylphosphatidylserine <=> CO2 + Diisopentadecanoylphosphatidylethanolamine  (cytosol)
   Genes: smc00551

115. isopentadecanoyl-CDPdiacylglycerol:sn-glycerol-3-phosphate 3-phosphatidyltransferase, EC 2.7.8.5
   Glycerol-3-phosphate + CDP-1,2-diisopentadecanoylglycerol <=> CMP + Diisopentadecanoylphosphatidylglycerophosphate  (cytosol)
   Genes: smc02159 or smc00601

116. isopentadecanoyl-Phosphatidylglycerophosphate phosphohydrolase, EC 3.1.3.27
   H2O + Diisopentadecanoylphosphatidylglycerophosphate => H+ + Phosphate + Diisopentadecanoylphosphatidylglycerol  (cytosol)
   Genes: smc04406

117. Phosphatidylglycerol synthase (n-C12:0), EC 2.7.8.5
   Glycerol-3-phosphate + CDP-1,2-didodecanoylglycerol <=> CMP + Phosphatidylglycerophosphate didodecanoyl  (cytosol)
   Genes: smc02159 or smc00601

118. phosphatidylglycerol phosphate phosphatase (n-C14:0), EC 3.1.3.27
   H2O + Phosphatidylglycerophosphate didodecanoyl => H+ + Phosphate + Phosphatidylglycerol didodecanoyl  (cytosol)
   Genes: smc04406

119. isotetradecanoyl-CDPdiacylglycerol:sn-glycerol-3-phosphate 3-phosphatidyltransferase, EC 2.7.8.5
   Glycerol-3-phosphate + CDP-1,2-diisotetradecanoylglycerol <=> CMP + Diisotetradecanoylphosphatidylglycerophosphate  (cytosol)
   Genes: smc02159 or smc00601

120. isotetradecanoyl-Phosphatidylglycerophosphate phosphohydrolase, EC 3.1.3.27
   H2O + Diisotetradecanoylphosphatidylglycerophosphate => H+ + Phosphate + Diisotetradecanoylphosphatidylglycerol  (cytosol)
   Genes: smc04406

121. Lysophospholipase L1 (2-acylglycerophosphotidate, n-C12:0) (periplasm), EC 3.1.1.5
   H2O + 1-dodecanoyl-sn-glycerol 3-phosphate <=> H+ + Glycerol-3-phosphate + ddca  (cytosol)
   Genes: smc04041 or smc02818

122. isohexadecanoyl-glycerol-3-phosphate O-acyltransferase, EC 2.3.1.15
   Glycerol-3-phosphate + fa6coa => CoA + 1-isohexadecanoyl-sn-glycerol 3-phosphate  (cytosol)
   Genes: smc01362 and smc01784

123. isohexadecanoyl-1-acylglycerol-3-phosphate O-acyltransferase, EC 2.3.1.51
   1-isohexadecanoyl-sn-glycerol 3-phosphate + fa6coa => CoA + 1,2-diisohexadecanoyl-sn-glycerol 3-phosphate  (cytosol)
   Genes: smc02158 or smc01116

124. isohexadecanoyl-phosphatidate cytidylyltransferase, EC 2.7.7.41
   1,2-diisohexadecanoyl-sn-glycerol 3-phosphate + CTP <=> PPi + CDP-1,2-diisohexadecanoylglycerol  (cytosol)
   Genes: smc02157 or smc02096

125. isohexadecanoyl-CDPdiacylglycerol-serine O-phosphatidyltransferase, EC 2.7.8.8
   L-Serine + CDP-1,2-diisohexadecanoylglycerol => H+ + CMP + Diisohexadecanoylphosphatidylserine  (cytosol)
   Genes: smc00552

126. isohexadecanoyl-phosphatidylserine decarboxylase, EC 4.1.1.65
   2 H+ + Diisohexadecanoylphosphatidylserine <=> CO2 + Diisohexadecanoylphosphatidylethanolamine  (cytosol)
   Genes: smc00551

127. isohexadecanoyl-Diacylglycerol kinase, EC 2.7.1.107
   ATP + 1,2-Diisohexadecanoyl-sn-glycerol <=> ADP + 1,2-diisohexadecanoyl-sn-glycerol 3-phosphate  (cytosol)
   Genes: smc04213

128. Lysophospholipase L2 (2-acylglycerophosphotidate, n-C16:0), EC 3.1.1.5
   H2O + 2-hexadecanoyl-sn-glycerol 3-phosphate <=> H+ + Glycerol-3-phosphate + Palmitate  (cytosol)
   Genes: smc04041 or smc02818

129. glycerol-3-phosphate acyltransferase (C12:0), EC 2.3.1.15
   Glycerol-3-phosphate + Dodecanoyl-ACP => ACP + 1-dodecanoyl-sn-glycerol 3-phosphate  (cytosol)
   Genes: smc01362 and smc01784

130. 1-tetradecanoyl-sn-glycerol 3-phosphate O-acyltransferase (n-C12:0), EC 2.3.1.51
   Dodecanoyl-ACP + 1-dodecanoyl-sn-glycerol 3-phosphate => ACP + 1,2-didodecanoyl-sn-glycerol 3-phosphate  (cytosol)
   Genes: smc02158 or smc01116

131. diacylglycerol kinase (n-C12:0), EC 2.7.1.107
   ATP + 1,2-Diacyl-sn-glycerol didodecanoyl <=> ADP + 1,2-didodecanoyl-sn-glycerol 3-phosphate  (cytosol)
   Genes: smc04213

132. CDP-diacylglycerol synthetase (n-C12:0), EC 2.7.7.41
   CTP + 1,2-didodecanoyl-sn-glycerol 3-phosphate <=> PPi + CDP-1,2-didodecanoylglycerol  (cytosol)
   Genes: smc02157 or smc02096

133. Phosphatidylserine syntase (n-C12:0), EC 2.7.8.8
   L-Serine + CDP-1,2-didodecanoylglycerol => H+ + CMP + phosphatidylserine didodecanoyl  (cytosol)
   Genes: smc00552

134. Phosphatidylserine decarboxylase (n-C12:0), EC 4.1.1.65
   2 H+ + phosphatidylserine didodecanoyl <=> CO2 + phosphatidylethanolamine didodecanoyl  (cytosol)
   Genes: smc00551

135. Phosphatidylglycerol synthase (n-C16:1), EC 2.7.8.5
   Glycerol-3-phosphate + CDP-1,2-dihexadec-9-enoylglycerol <=> CMP + Phosphatidylglycerophosphate dihexadec-9-enoyl  (cytosol)
   Genes: smc02159 or smc00601

136. phosphatidylglycerol phosphate phosphatase (n-C16:1), EC 3.1.3.27
   H2O + Phosphatidylglycerophosphate dihexadec-9-enoyl => H+ + Phosphate + Phosphatidylglycerol dihexadec-9-enoyl  (cytosol)
   Genes: smc04406

137. palmitoyl-glycerol-3-phosphate O-acyltransferase, EC 2.3.1.15
   Glycerol-3-phosphate + Palmitoyl-CoA => CoA + 1-hexadecanoyl-sn-glycerol 3-phosphate  (cytosol)
   Genes: smc01362 and smc01784

138. palmitoyl-1-acylglycerol-3-phosphate O-acyltransferase, EC 2.3.1.51
   1-hexadecanoyl-sn-glycerol 3-phosphate + Palmitoyl-CoA => CoA + 1,2-dihexadecanoyl-sn-glycerol 3-phosphate  (cytosol)
   Genes: smc02158 or smc01116

139. diacylglycerol kinase (n-C16:0), EC 2.7.1.107
   ATP + 1,2-Diacyl-sn-glycerol dihexadecanoyl <=> ADP + 1,2-dihexadecanoyl-sn-glycerol 3-phosphate  (cytosol)
   Genes: smc04213

140. CDP-diacylglycerol synthetase (n-C16:0), EC 2.7.7.41
   1,2-dihexadecanoyl-sn-glycerol 3-phosphate + CTP <=> PPi + CDP-1,2-dihexadecanoylglycerol  (cytosol)
   Genes: smc02157 or smc02096

141. Phosphatidylserine syntase (n-C16:0), EC 2.7.8.8
   L-Serine + CDP-1,2-dihexadecanoylglycerol => H+ + CMP + phosphatidylserine dihexadecanoyl  (cytosol)
   Genes: smc00552

142. Phosphatidylserine decarboxylase (n-C16:0), EC 4.1.1.65
   2 H+ + phosphatidylserine dihexadecanoyl <=> CO2 + phosphatidylethanolamine dihexadecanoyl  (cytosol)
   Genes: smc00551

143. 1-hexadecanoyl-sn-glycerol 3-phosphate O-acyltransferase (n-C16:0), EC 2.3.1.51
   1-hexadecanoyl-sn-glycerol 3-phosphate + Palmitoyl-ACP => ACP + 1,2-dihexadecanoyl-sn-glycerol 3-phosphate  (cytosol)
   Genes: smc02158 or smc01116

144. isotetradecanoyl-glycerol-3-phosphate O-acyltransferase, EC 2.3.1.15
   Glycerol-3-phosphate + fa1coa => CoA + 1-isotetradecanoyl-sn-glycerol 3-phosphate  (cytosol)
   Genes: smc01362 and smc01784

145. isotetradecanoyl-1-acylglycerol-3-phosphate O-acyltransferase, EC 2.3.1.51
   fa1coa + 1-isotetradecanoyl-sn-glycerol 3-phosphate => CoA + 1,2-diisotetradecanoyl-sn-glycerol 3-phosphate  (cytosol)
   Genes: smc02158 or smc01116

146. isotetradecanoyl-Diacylglycerol kinase, EC 2.7.1.107
   ATP + 1,2-Diisotetradecanoyl-sn-glycerol <=> ADP + 1,2-diisotetradecanoyl-sn-glycerol 3-phosphate  (cytosol)
   Genes: smc04213